# Bacterial secretion system - Novosphingobium sp. BL-52-GroH
KEGG pathway novb03070
Organism: Novosphingobium sp. BL-52-GroH (Prokaryotes > Bacteria > Alphaproteobacteria > Novosphingobium)
Derived from the reference map by orthology, which does not show that the pathway is active here.
Only part of this genome's gene assignments is listed here.
Class: Environmental Information Processing > Membrane transport

[Genes]
- secA (ACFFDA_15770): preprotein translocase subunit SecA [K03070; EC 7.4.2.8]
- secB (ACFFDA_26030): preprotein translocase subunit SecB [K03071]
- secE (ACFFDA_27885): preprotein translocase subunit SecE [K03073]
- secF (ACFFDA_16035): preprotein translocase subunit SecF [K03074]
- secG (ACFFDA_14290): preprotein translocase subunit SecG [K03075]
- secY (ACFFDA_18550): preprotein translocase subunit SecY [K03076]
- ffh (ACFFDA_17060): signal recognition particle subunit SRP54 [K03106; EC 3.6.5.4]
- ftsY (ACFFDA_16860): fused signal recognition particle receptor [K03110]
- tatB (ACFFDA_21270): sec-independent protein translocase protein TatB [K03117]
- tatC (ACFFDA_21265): sec-independent protein translocase protein TatC [K03118]
- virB11 (ACFFDA_26200): type IV secretion system protein VirB11 [K03196; EC 7.4.2.8]
- virB11 (ACFFDA_26725): type IV secretion system protein VirB11 [K03196; EC 7.4.2.8]
- yajC (ACFFDA_16045): preprotein translocase subunit YajC [K03210]
- yidC (ACFFDA_19290): YidC/Oxa1 family membrane protein insertase [K03217]
